Sphingolipid metabolism - Sinorhizobium fredii USDA 257
KEGG pathway sfd00600
Organism: Sinorhizobium fredii USDA 257 (Prokaryotes > Bacteria > Alphaproteobacteria > Sinorhizobium)
Projected from a reference pathway through KEGG orthologs, so not all of it need apply to this organism.
Class: Metabolism > Lipid metabolism

## Reactions
- N-Acylsphingosine => Glucosylceramide. UDP-glucose + N-Acylsphingosine <=> UDP + Glucosylceramide (R01497, EC 2.4.1.80). Catalysed by ceramide glucosyltransferase: USDA257_c22220.
- Sphingosine 1-phosphate => Ethanolamine phosphate. Sphingosine 1-phosphate <=> Ethanolamine phosphate + Hexadecenal (R06516, EC 4.1.2.27). Catalysed by sphinganine-1-phosphate aldolase: mfnA (USDA257_c18320).
- Sphinganine 1-phosphate => Ethanolamine phosphate. Sphinganine 1-phosphate <=> Ethanolamine phosphate + Hexadecanal (R02464, EC 4.1.2.27). Catalysed by sphinganine-1-phosphate aldolase: mfnA.
- Digalactosylceramide => Galactosylceramide. Digalactosylceramide + H2O <=> Galactosylceramide + D-Galactose (R04019, EC 3.2.1.22). Catalysed by alpha-galactosidase: melA2 (USDA257_c22790), melA3 (USDA257_c22840).
- Lactosylceramide => Glucosylceramide. Lactosylceramide + H2O <=> Glucosylceramide + D-Galactose (R03355, EC 3.2.1.23). Catalysed by beta-galactosidase: lacZ (USDA257_c22710).
- Gangliotriaosylceramide-II3 sulfate => Lactosylceramide sulfate. Gangliotriaosylceramide-II3 sulfate + H2O <=> Lactosylceramide sulfate + N-Acetyl-D-galactosamine (R12963, EC 3.2.1.52). Catalysed by hexosaminidase: USDA257_c10340.
- Globoside => alpha-D-Galactosyl-(1->4)-beta-D-galactosyl-(1->4)-beta-D-glucosyl-(1<->1)-ceramide. alpha-D-Galactosyl-(1->4)-beta-D-galactosyl-(1->4)-beta-D-glucosyl-(1<->1)-ceramide + N-Acetyl-D-galactosamine <=> Globoside + H2O (R04184, EC 3.2.1.52). Catalysed by hexosaminidase: USDA257_c10340.
- alpha-D-Galactosyl-(1->4)-beta-D-galactosyl-(1->4)-beta-D-glucosyl-(1<->1)-ceramide => Lactosylceramide. alpha-D-Galactosyl-(1->4)-beta-D-galactosyl-(1->4)-beta-D-glucosyl-(1<->1)-ceramide + H2O <=> D-Galactose + Lactosylceramide (R03618, EC 3.2.1.22). Catalysed by alpha-galactosidase: melA2, melA3.
- N-Acetyl-D-galactosaminyl-(N-acetylneuraminyl)-D-galactosyl-D-glucosylceramide => GM3. N-Acetyl-D-galactosaminyl-(N-acetylneuraminyl)-D-galactosyl-D-glucosylceramide + H2O <=> GM3 + N-Acetyl-D-galactosamine (R04586, EC 3.2.1.52). Catalysed by hexosaminidase: USDA257_c10340.
- GA2 => Lactosylceramide. GA2 + H2O <=> Lactosylceramide + N-Acetyl-D-galactosamine (R03492, EC 3.2.1.52). Catalysed by hexosaminidase: USDA257_c10340.

## Compounds on the reference map, across all species
L-Serine; Palmitoyl-CoA; N-Acylsphingosine; Sphingosine; Ethanolamine phosphate; Sphingomyelin; Sphinganine; Sphinganine 1-phosphate; Glucosylceramide; Lactosylceramide; Psychosine; Galactosylceramide; 3-Dehydrosphinganine; Ceramide 1-phosphate; D-Glucosylsphingosine; Globoside; Lactosylceramide sulfate; Sphingosyl-phosphocholine; GM3; alpha-D-Galactosyl-(1->4)-beta-D-galactosyl-(1->4)-beta-D-glucosyl-(1<->1)-ceramide; N-Acetyl-D-galactosaminyl-(N-acetylneuraminyl)-D-galactosyl-D-glucosylceramide; D-Galactosyl-N-acetyl-D-galactosaminyl-(N-acetylneuraminyl)-D-galactosyl-D-glucosylceramide; Ceramide 2-aminoethylphosphonate; Ceramide phosphoethanolamine; Sphingosine 1-phosphate; Sulfatide; Digalactosylceramide; Digalactosylceramide sulfate; GM4; GA2; GA1; Dihydroceramide; Phytosphingosine; Phytoceramide; Gangliotriaosylceramide-II3 sulfate

## Related pathways
- Glycine, serine and threonine metabolism
